# Lysine degradation - Shigella flexneri 301 (serotype 2a)
KEGG pathway sfl00310
Organism: Shigella flexneri 301 (serotype 2a) (Prokaryotes > Bacteria > Enterobacteria > Shigella)
The steps and any description are KEGG's general ones. This genome's genes are matched to them by orthology.
Class: Metabolism > Amino acid metabolism

## Lysine degradation, bacteria, L-lysine => succinate (module M00956, partly present)
Step 1: L-Lysine => Cadaverine. L-Lysine <=> Cadaverine + CO2 (R00462, EC 4.1.1.18). Catalysed by lysine decarboxylase: ldcC (SF0176).
Step 2: Cadaverine => 5-Aminopentanal. Cadaverine + 2-Oxoglutarate <=> 5-Aminopentanal + L-Glutamate (R12214, EC 2.6.1.82). Catalysed by putrescine aminotransferase: ygjG (SF3114).
Step 3: 5-Aminopentanal => 5-Aminopentanoate. 5-Aminopentanal + NAD+ + H2O <=> 5-Aminopentanoate + NADH + H+ (R12215, EC 1.2.1.19). Catalysed by aminobutyraldehyde dehydrogenase: SF1774.
Step 4: 5-Aminopentanoate <=> 5-Oxopentanoate. 5-Aminopentanoate + 2-Oxoglutarate <=> 5-Oxopentanoate + L-Glutamate (R02274, EC 2.6.1.48). Catalysed by 4-aminobutyrate aminotransferase / (S)-3-amino-2-methylpropionate transaminase / 5-aminovalerate transaminase: gabT (SF2689).
Step 5: 5-Oxopentanoate <=> Glutarate. Reaction R02401. No gene is listed for this step.
Step 6: Glutarate + 2-Oxoglutarate => (S)-2-Hydroxyglutarate + Succinate. Glutarate + 2-Oxoglutarate + Oxygen <=> (S)-2-Hydroxyglutarate + Succinate + CO2 (R12216, EC 1.14.11.64). Catalysed by glutarate dioxygenase: SF2686.
Step 7: (S)-2-Hydroxyglutarate => 2-Oxoglutarate. (S)-2-Hydroxyglutarate + Quinone <=> 2-Oxoglutarate + Hydroquinone (R12217, EC 1.1.5.13). Catalysed by (S)-2-hydroxyglutarate dehydrogenase: ygaF (SF2687).

## Further reactions
Crotonoyl-CoA => (S)-3-Hydroxybutanoyl-CoA. (S)-3-Hydroxybutanoyl-CoA <=> Crotonoyl-CoA + H2O (R03026, EC 4.2.1.17). Catalysed by 3-hydroxyacyl-CoA dehydrogenase / enoyl-CoA hydratase / 3-hydroxybutyryl-CoA epimerase: fadJ (SF2419); 3-hydroxyacyl-CoA dehydrogenase / enoyl-CoA hydratase / 3-hydroxybutyryl-CoA epimerase / enoyl-CoA isomerase: fadB (SF3922).
(S)-3-Hydroxybutanoyl-CoA <=> Acetoacetyl-CoA. (S)-3-Hydroxybutanoyl-CoA + NAD+ <=> Acetoacetyl-CoA + NADH + H+ (R01975, EC 1.1.1.35). Catalysed by 3-hydroxyacyl-CoA dehydrogenase / enoyl-CoA hydratase / 3-hydroxybutyryl-CoA epimerase: fadJ; 3-hydroxyacyl-CoA dehydrogenase / enoyl-CoA hydratase / 3-hydroxybutyryl-CoA epimerase / enoyl-CoA isomerase: fadB.
Acetoacetyl-CoA => Acetyl-CoA. 2 Acetyl-CoA <=> CoA + Acetoacetyl-CoA (R00238, EC 2.3.1.9). Catalysed by acetyl-CoA C-acetyltransferase: yqeF (SF2854).
L-Lysine <=> D-Lysine (R00460, EC 5.1.1.10). Catalysed by amino-acid racemase: ygeA (SF2850).
2-Oxoadipate => (R)-2-Hydroxyglutarate. 2-Oxoadipate + Oxygen <=> (R)-2-Hydroxyglutarate + CO2 (R13011, EC 1.13.11.93). Catalysed by 2-oxoadipate dioxygenase/decarboxylase: SF1787.
(R)-2-Hydroxyglutarate <=> 2-Oxoglutarate (R13036, EC 1.1.-.-). Catalysed by (R)-2-hydroxyglutarate dehydrogenase: ydiJ (SF1717).
[Dihydrolipoyllysine-residue succinyltransferase] S-glutaryldihydrolipoyllysine => Glutaryl-CoA. Glutaryl-CoA + Enzyme N6-(dihydrolipoyl)lysine <=> CoA + [Dihydrolipoyllysine-residue succinyltransferase] S-glutaryldihydrolipoyllysine (R02571, EC 2.3.1.61). Catalysed by 2-oxoglutarate dehydrogenase E2 component (dihydrolipoamide succinyltransferase): sucB (SF0570).
Enzyme N6-(dihydrolipoyl)lysine => Enzyme N6-(lipoyl)lysine. Enzyme N6-(dihydrolipoyl)lysine + NAD+ <=> Enzyme N6-(lipoyl)lysine + NADH + H+ (R07618, EC 1.8.1.4). Catalysed by dihydrolipoyl dehydrogenase: lpdA (SF0113).

## Compounds on the reference map, across all species
Acetyl-CoA; 2-Oxoglutarate; Glycine; Succinate; L-Lysine; Thiamin diphosphate; Butanoyl-CoA; Acetoacetate; 2-Oxoadipate; Acetoacetyl-CoA; L-Pipecolate; 5-Aminopentanoate; N6-(L-1,3-Dicarboxypropyl)-L-lysine; (S)-2,3,4,5-Tetrahydropyridine-2-carboxylate; Carnitine; Glutarate; Glutaryl-CoA; D-Lysine; Crotonoyl-CoA; L-2-Aminoadipate; 5-Aminopentanamide; (R)-2-Hydroxyglutarate; (3S)-3,6-Diaminohexanoate; (S)-3-Hydroxybutanoyl-CoA; 4-Trimethylammoniobutanal; 4-Trimethylammoniobutanoate; (3S,5S)-3,5-Diaminohexanoate; Procollagen 5-hydroxy-L-lysine; (3S)-3-Hydroxy-N6,N6,N6-trimethyl-L-lysine; Cadaverine; Protein lysine; N6-Acetyl-L-lysine; 5-Acetamidopentanoate; (S)-2-Hydroxyglutarate; 6-Amino-2-oxohexanoate; 5-Oxopentanoate; 5-Phosphooxy-L-lysine; (S)-5-Amino-3-oxohexanoic acid; N6,N6,N6-Trimethyl-L-lysine; D-Lysopine; L-2-Aminoadipate 6-semialdehyde; Delta1-Piperideine-2-carboxylate; 5-(D-Galactosyloxy)-L-lysine-procollagen; (2R,5S)-2,5-Diaminohexanoate; L-3-Aminobutyryl-CoA; Protein N6-methyl-L-lysine; Protein N6,N6-dimethyl-L-lysine; Protein N6,N6,N6-trimethyl-L-lysine; 6-Acetamido-2-oxohexanoate; 2-Amino-5-oxohexanoate; [Dihydrolipoyllysine-residue succinyltransferase] S-glutaryldihydrolipoyllysine; 5-Aminopentanal; Enzyme N6-(lipoyl)lysine; Enzyme N6-(dihydrolipoyl)lysine; L-Hydroxylysine; 4-Carboxy-1-hydroxybutyryl-ThPP

## Related pathways
Citrate cycle (TCA cycle); Lysine biosynthesis; Biotin metabolism
